Xylene degradation in Dichelobacter nodosus (strain VCS1703A)
Subsystem of Path2Models BMID000000140863, a genome-scale metabolic model of Dichelobacter nodosus (strain VCS1703A). It holds 3 reactions.
The model assigns no subsystems; reactions are grouped by the KEGG pathway of their KEGG reaction, so a group may be only a fragment of its pathway. Arrows are two-way because the pipeline did not curate directions.

- H(+) + NADH(2-) + acetyl-CoA(4-) <-> CoA + acetaldehyde + NAD(+) in the intracellular. acetaldehyde:NAD+ oxidoreductase (CoA-acetylating) (EC 1.2.1.10), no gene assigned.
- 2-Hydroxy-cis-hex-2,4-dienoate + H2O <-> 4-hydroxy-2-oxohexanoate in the intracellular. R05297 (EC 4.2.1.132, 4.2.1.80), no gene assigned.
- pyruvate + propanal <-> 4-hydroxy-2-oxohexanoate in the intracellular. R05298 (EC 4.1.3.-, 4.1.3.39), no gene assigned.